Pathway: Mannose type O-glycan biosynthesis - Corynebacterium ulcerans BR-AD22
KEGG pathway cul00515
Organism: Corynebacterium ulcerans BR-AD22 (Prokaryotes > Bacteria > Actinomycetota > Corynebacterium)
Derived from the reference map by orthology, which does not show that the pathway is active here.
Class: Metabolism > Glycan biosynthesis and metabolism

Reactions
  Dolichyl phosphate D-mannose + [Protein]-L-serine => (Man)1 (Ser/Thr)1. Dolichyl phosphate D-mannose + [Protein]-L-serine <=> Dolichyl phosphate + G13027 (R07620, EC 2.4.1.109). Catalysed by dolichyl-phosphate-mannose-protein mannosyltransferase: CULC22_00729.
